One subsystem of AGORA2 Escherichia coli P0305260 3, a genome-scale metabolic model of Escherichia coli P0305260 3, version 2.01: 4 reactions and 3 genes.

1. Dimethylallyltranstransferase, EC 2.5.1.1
   Dimethylallyl diphosphate + Isopentenyl diphosphate => Geranyl diphosphate + Diphosphate  (cytosol)
   Genes: ECP03052603_RS02530 and ECP03052603_RS17350 and unknown genes

2. Geranyltranstransferase, EC 2.5.1.10
   Geranyl diphosphate + Isopentenyl diphosphate => Farnesyl diphosphate + Diphosphate  (cytosol)
   Genes: ECP03052603_RS02530 and unknown gene and ECP03052603_RS17350 and unknown gene

3. Farnesyltranstransferase, EC 2.5.1.29
   Farnesyl diphosphate + Isopentenyl diphosphate => 2-trans,6-trans,10-trans-geranylgeranyl diphosphate(3-) + Diphosphate  (cytosol)
   Genes: ECP03052603_RS17350

4. Farnesyltranstransferase (Trans, Trans, Cis-Geranylgeranyl Diphosphate-Generating), EC 2.5.1.-
   Farnesyl diphosphate + Isopentenyl diphosphate => Diphosphate + trans,trans,cis-Geranylgeranyl diphosphate  (cytosol)
   Genes: ECP03052603_RS00815

Genes: ECP03052603_RS02530, ECP03052603_RS17350, ECP03052603_RS00815

Subsystem: Cholesterol metabolism